Valine, leucine, and isoleucine metabolism in Enterococcus faecium E1392
Subsystem of AGORA2 Enterococcus faecium E1392, a genome-scale metabolic model of Enterococcus faecium E1392, version 2.01. It holds 7 reactions and 4 genes.

reaction | equation | compartment | EC | gene rule | PMID
pyruvatethiamin diphosphate acetaldehydetransferase | H+ + Pyruvate + Thiamine diphosphate => CO2 + Hydroxy ethyl Thiamin diphosphate | cytosol | 2.2.1.6 | OI1_RS10830 or (OI1_RS08100 and OI1_RS08095) | -
Isoleucine Transaminase | 2-Oxoglutarate + L-isoleucine <=> 3-methyl-2-oxopentanoate + L-glutamate | cytosol | 2.6.1.42 | 1138894.3.271_18.peg | -
2-oxoisovalerate dehydrogenase (acylating; 3-methyl-2-oxopentanoate) | 3-methyl-2-oxopentanoate + CoA + NAD+ => 2-methylbutanoyl-CoA(4-) + CO2 + NADH | cytosol | 1.2.1.25 | - | -
Leucine Transaminase | 2-Oxoglutarate + L-leucine <=> 4-methyl-2-oxopentanoate + L-glutamate | cytosol | 2.6.1.42, 2.6.1.6, 2.6.1.67 | 1138894.3.271_18.peg | -
2-oxoisovalerate dehydrogenase (acylating; 4-methyl-2-oxopentaoate) | 4-methyl-2-oxopentanoate + CoA + NAD+ <=> CO2 + Isovaleryl-CoA + NADH | cytosol | 1.2.1.25 | - | -
Valine Transaminase | 2-Oxoglutarate + L-valine <=> 3-methyl-2-oxobutanoate + L-glutamate | cytosol | 2.6.1.42, 2.6.1.6 | 1138894.3.271_18.peg | -
Lipoamide synthase | S-Acetyldihydrolipoamide + Thiamine diphosphate => Hydroxy ethyl Thiamin diphosphate + lipoamide | cytosol | 1.2.4.1 | OI1_RS08100 and OI1_RS08095 | -